Cardiolipin Biosynthesis CL(11:0/11:0/12:0/a-21:0) (SMP0182469)

Organism: Homo sapiens
Category: Metabolite Pathway / Metabolic

Reactions among these elements:
1. Dihydroxyacetone phosphate + NADH => Glycerol 3-phosphate + NAD; catalysed by Glycerol-3-phosphate dehydrogenase [NAD(+)], cytoplasmic (GPD1)

Proteins:
Glycerol-3-phosphate dehydrogenase [NAD(+)], cytoplasmic (GPD1, P21695); 1-Acyl-sn-glycerol-3-phosphate acyltransferase epsilon (AGPAT5, Q9NUQ2); Phosphatidate cytidylyltransferase 2 (CDS2, O95674); CDP-diacylglycerol--glycerol-3-phosphate 3-phosphatidyltransferase, mitochondrial (PGS1, Q32NB8); Phosphatidylglycerophosphatase and protein-tyrosine phosphatase 1 (PTPMT1, Q8WUK0); Cardiolipin synthase (CRLS1, Q9UJA2); Glycerol-3-phosphate acyltransferase

Genes in the diagram:
GPAM

Metabolites:
Coenzyme A; Cytidine monophosphate; Cytidine triphosphate; Dihydroxyacetone phosphate; Glycerol 3-phosphate; Hydrogen Ion; NAD; NADH; PG(16:0/16:0); Phosphate; Pyrophosphate; Undecanoyl-CoA; Water

Description:
Cardiolipin (CL) is an important component of the inner mitochondrial membrane where it constitutes about 20% of the total lipid composition. It is essential for the optimal function of numerous enzymes that are involved in mitochondrial energy metabolism (Wikipedia). Cardiolipin biosynthesis occurs mainly in the mitochondria, but there also exists an alternative synthesis route for CDP-diacylglycerol that takes place in the endoplasmic reticulum. This second route may supplement this pathway. All membrane-localized enzymes are coloured dark green in the image. First, dihydroxyacetone phosphate (or glycerone phosphate) from glycolysis is used by the cytosolic enzyme glycerol-3-phosphate dehydrogenase [NAD(+)] to synthesize sn-glycerol 3-phosphate. Second, the mitochondrial outer membrane enzyme glycerol-3-phosphate acyltransferase esterifies an acyl-group to the sn-1 position of sn-glycerol 3-phosphate to form 1-acyl-sn-glycerol 3-phosphate (lysophosphatidic acid or LPA). Third, the enzyme 1-acyl-sn-glycerol-3-phosphate acyltransferase converts LPA into phosphatidic acid (PA or 1,2-diacyl-sn-glycerol 3-phosphate) by esterifying an acyl-group to the sn-2 position of the glycerol backbone. PA is then transferred to the inner mitochondrial membrane to continue cardiolipin synthesis. Fourth, magnesium-dependent phosphatidate cytidylyltransferase catalyzes the conversion of PA into CDP-diacylglycerol. Fifth, CDP-diacylglycerol--glycerol-3-phosphate 3-phosphatidyltransferase synthesizes phosphatidylglycerophosphate (PGP). Sixth, phosphatidylglycerophosphatase and protein-tyrosine phosphatase dephosphorylates PGP to form phosphatidylglycerol (PG). Last, cardiolipin synthase catalyzes the synthesis of cardiolipin by transferring a phosphatidyl group from a second CDP-diacylglycerol to PG. It requires a divalent metal cation cofactor.

References:
PMID 16678169, PMID 21173190, PMID 22409430, PMID 18238778, PMID 16460752, PMID 24549054, PMID 7772607, PMID 14702039, PMID 17974005